AGORA 1.03 Lactobacillus jensenii 1153: Vitamin B2 metabolism
Organism: Lactobacillus jensenii 1153
13 reactions and 12 genes.

1. 3,4-Dihydroxy-2-butanone-4-phosphate synthase, EC 4.1.99.12
   D-ribulose 5-phosphate(2-) -> 3,4-dihydroxy-2-butanone 4-phosphate + Formate + H+  (cytosol)
   Genes: 440497.10.peg.165

2. riboflavin synthase, EC 2.5.1.78, 2.5.1.9
   4-(1-D-Ribitylamino)-5-aminouracil + 3,4-dihydroxy-2-butanone 4-phosphate -> 6,7-Dimethyl-8-(1-D-ribityl)lumazine + 2 H2O + phosphate  (cytosol)
   Genes: 440497.10.peg.166

3. riboflavin synthase, EC 2.5.1.9
   2 6,7-Dimethyl-8-(1-D-ribityl)lumazine -> 4-(1-D-Ribitylamino)-5-aminouracil + Riboflavin  (cytosol)
   Genes: 440497.10.peg.164

4. flavin reductase (NAD), EC 1.5.1.36, 1.5.1.41
   H+ + NADH + Riboflavin -> NAD+ + Reduced riboflavin  (cytosol)
   Genes: g.1482.peg.343

5. Riboflavin Kinase, EC 2.7.1.26
   ATP + Riboflavin -> ADP + FMN + H+  (cytosol)
   Genes: 440497.10.peg.1090

6. FMN Adenylyltransferase, EC 2.7.7.2
   ATP + FMN + H+ -> FAD + Diphosphate  (cytosol)
   Genes: 440497.10.peg.1090

7. Ferroxidase, EC 1.16.3.1
   4 Fe2+ + 4 H+ + O2 -> 4 Fe3+ + 2 H2O  (cytosol)
   Genes: g.1482.peg.1488

8. GTP cyclohydrolase II
   GTP + 3 H2O -> 2,5-Diamino-6-hydroxy-4-(5-phosphoribosylamino)-pyrimidine + Formate + 2 H+ + Diphosphate  (cytosol)
   Genes: g.1482.peg.498

9. diaminohydroxyphosphoribosylaminopyrimidine deaminase
   2,5-Diamino-6-hydroxy-4-(5-phosphoribosylamino)-pyrimidine + H2O + H+ -> 5-Amino-6-(5-phosphoribosylamino)uracil + Ammonium  (cytosol)
   Genes: g.1482.peg.741 and g.1482.peg.741

10. 5-amino-6-(5-phosphoribosylamino)uracil reductase, EC 1.1.1.193
   5-Amino-6-(5-phosphoribosylamino)uracil + H+ + NADPH -> 5-Amino-6-(5-phosphoribitylamino)uracil + NADP+  (cytosol)
   Genes: 440497.10.peg.163

11. GTP cyclohydrolase II (25drapp), EC 3.5.4.25
   GTP + 3 H2O -> 2,5-Diamino-6-(ribosylamino)-4-(3H)-pyrimidinone 5-phosphate + Formate + 2 H+ + Diphosphate  (cytosol)
   Genes: 440497.10.peg.165

12. diaminohydroxyphosphoribosylaminopryrimidine deaminase (25drapp), EC 3.5.4.26
   2,5-Diamino-6-(ribosylamino)-4-(3H)-pyrimidinone 5-phosphate + H2O + H+ -> 5-Amino-6-(5-phosphoribosylamino)uracil + Ammonium  (cytosol)
   Genes: 440497.10.peg.163

13. GTP diphosphokinase, EC 2.7.6.5
   ATP + GTP -> AMP + Guanosine 3-diphosphate 5-triphosphate + H+  (cytosol)
   Genes: g.1482.peg.865 or (g.1482.peg.17 or g.1482.peg.264)